A KEGG organism pathway
Organism: Klebsiella pneumoniae subsp. pneumoniae ATCC 43816 KPPR1 (Prokaryotes > Bacteria > Enterobacteria > Klebsiella)
Derived from the reference map by orthology, which does not show that the pathway is active here.

Genes:
* tolC (VK055_4025): tolC outer membrane channel [K12340]
* gspD (VK055_2408): type II secretion system protein D [K02453]
* VK055_2403: lipo, PulS/OutS family protein [K02465]
* gspC (VK055_2407): type II secretion system protein C [K02452]
* gspF (VK055_2410): type II secretion system protein F [K02455]
* gspG (VK055_2411): type II secretion system protein G [K02456]
* gspH (VK055_2412): type II secretion system protein H [K02457]
* gspI (VK055_2413): type II secretion system protein I [K02458]
* gspJ (VK055_2414): type II secretion system protein J [K02459]
* VK055_2415: type II secretion system (T2SS), K family protein [K02460]
* gspL (VK055_2416): type II secretion system protein L [K02461]
* VK055_2417: type II secretion system (T2SS), M family protein [K02462]
* gspE (VK055_2409): type II secretion system protein E [K02454; EC 7.4.2.8]
* outO (VK055_2419): type 4 prepilin-like proteins leader peptide-processing enzyme [K02464; EC 3.4.23.43, 2.1.1.-]
* secD (VK055_2195): secD [K03072]
* secF (VK055_2194): protein-export membrane protein SecF [K03074]
* secE (VK055_3116): preprotein translocase, SecE subunit [K03073]
* secG (VK055_3892): preprotein translocase, SecG subunit [K03075]
* secY (VK055_3775): preprotein translocase, SecY subunit [K03076]
* yajC (VK055_2196): preprotein translocase, YajC subunit [K03210]
* oxaA (VK055_3358): inner-membrane protein insertion factor [K03217]
* secA (VK055_2469): preprotein translocase, SecA subunit [K03070; EC 7.4.2.8]
* VK055_2470: secretion monitor family protein [K13301]
* ftsY (VK055_3640): signal recognition particle-docking protein FtsY [K03110]
* secB (VK055_3517): protein-export chaperone SecB [K03071]
* ffh (VK055_4567): signal recognition particle protein [K03106; EC 3.6.5.4]
* tatB (VK055_3143): twin arginine-targeting protein translocase TatB [K03117]
* tatC (VK055_3142): twin arginine-targeting protein translocase TatC [K03118]
* ybeC (VK055_1873): tatE [K03425]
* VK055_5091: trbC/VIRB2 family protein [K03197]
* VK055_5089: type IV secretion system family protein [K03200]
* virB9 (VK055_5085): P-type conjugative transfer protein VirB9 [K03204]
* VK055_5087: trbL/VirB6 plasmid conjugal transfer family protein [K03201]
* VK055_5086: virB8 family protein [K03203]
* VK055_5084: bacterial conjugation TrbI-like family protein [K03195]
* VK055_5090: type IV secretory pathway, VirB3-like family protein [K03199; EC 7.4.2.8]
* virB11 (VK055_5083): P-type DNA transfer ATPase VirB11 [K03196; EC 7.4.2.8]
* vgrG2 (VK055_0186): valine-glycine repeat protein G [K11904]
* vgrG (VK055_1099): type VI secretion valine-glycine repeat protein G [K11904]
* VK055_0741: hypothetical protein [K11903]
* hcp1 (VK055_1101): type VI secretion system effector, Hcp1 family protein [K11903]
* sciN2 (VK055_0201): type VI secretion lipofamily protein [K11906]
* sciN (VK055_1089): type VI secretion lipofamily protein [K11906]
* icmF2 (VK055_0198): intracellular multiplication and human macrophage-killing family protein [K11891]
* VK055_1093: intracellular multiplication and human macrophage-killing family protein [K11891]
* VK055_0183: type IV/VI secretion system, DotU family domain protein [K11892]
* VK055_1103: type IV/VI secretion system, DotU family domain protein [K11892]
* clpV (VK055_1100): type VI secretion ATPase, ClpV1 family [K11907]

Name of this pathway: Bacterial secretion system - Klebsiella pneumoniae subsp. pneumoniae ATCC 43816 KPPR1
KEGG pathway kpt03070
Class: Environmental Information Processing > Membrane transport
